AGORA2 Acinetobacter baumannii NIPH 201: Others
Organism: Acinetobacter baumannii NIPH 201
4 reactions and 8 genes.

1. Malonate decarboxylase, EC 4.1.1.89
   Malonate + H+ => Acetate + CO2  (cytosol)
   Genes: F922_RS15125 and unknown genes and F922_RS15120 and unknown gene and F922_RS15140 and F922_RS15130
   MetaNetX MNXR8903

2. NADPH protein-disulfide oxidoreductase
   NADP+ + Protein dithiol <=> H+ + NADPH + Protein disulfide  (cytosol)
   Genes: F922_RS05270
   MetaNetX MNXR7442

3. Tricarballylate oxidase
   Ubiquinone-8 + Tricarballylate => cis-Aconitate + Ubiquinol-8  (cytosol)
   Genes: F922_RS19170 and F922_RS19165
   MetaNetX MNXR80843

4. Peptide-methionine thioredoxin-disulfide S-oxidoreductase
   H2O + Peptide-L-methionine + Oxidized thioredoxin <=> Peptide-L-methionine (R)-S-oxide + Reduced thioredoxin  (cytosol)
   Genes: F922_RS14915
   MetaNetX MNXR85179